# Nucleotide metabolism - Spirochaeta africana
KEGG pathway sfc01232
Organism: Spirochaeta africana (Prokaryotes > Bacteria > Spirochaetota > Spirochaeta)
Derived from the reference map by orthology, which does not show that the pathway is active here.
Class: Pathway map

[Deoxyribonucleotide biosynthesis, ADP/GDP/CDP/UDP => dATP/dGTP/dCTP/dUTP (module M00053, complete in this genome)]
Step 1: ADP => dADP. dADP + Thioredoxin disulfide + H2O <=> Thioredoxin + ADP (R02017, EC 1.17.4.1). Catalysed by ribonucleoside-diphosphate reductase alpha chain: Spiaf_0747; ribonucleoside-diphosphate reductase beta chain: Spiaf_0746.
Step 2: dADP <=> dATP. ATP + dADP <=> ADP + dATP (R01137, EC 2.7.4.6). Catalysed by nucleoside-diphosphate kinase: Spiaf_0335.
Step 3: New starting compound: GDP => dGDP. dGDP + Thioredoxin disulfide + H2O <=> GDP + Thioredoxin (R02019, EC 1.17.4.1). Catalysed by ribonucleoside-diphosphate reductase alpha chain: Spiaf_0747; ribonucleoside-diphosphate reductase beta chain: Spiaf_0746.
Step 4: dGDP <=> dGTP. ATP + dGDP <=> ADP + dGTP (R01857, EC 2.7.4.6). Catalysed by nucleoside-diphosphate kinase: Spiaf_0335.
Step 5: New starting compound: CDP => dCDP. dCDP + Thioredoxin disulfide + H2O <=> Thioredoxin + CDP (R02024, EC 1.17.4.1). Catalysed by ribonucleoside-diphosphate reductase alpha chain: Spiaf_0747; ribonucleoside-diphosphate reductase beta chain: Spiaf_0746.
Step 6: dCDP <=> dCTP. ATP + dCDP <=> ADP + dCTP (R02326, EC 2.7.4.6). Catalysed by nucleoside-diphosphate kinase: Spiaf_0335.
Step 7: New starting compound: UDP <=> dUDP. dUDP + Thioredoxin disulfide + H2O <=> Thioredoxin + UDP (R02018, EC 1.17.4.1). Catalysed by ribonucleoside-diphosphate reductase alpha chain: Spiaf_0747; ribonucleoside-diphosphate reductase beta chain: Spiaf_0746.
Step 8: dUDP <=> dUTP. ATP + dUDP <=> ADP + dUTP (R02331, EC 2.7.4.6). Catalysed by nucleoside-diphosphate kinase: Spiaf_0335.

[Pyrimidine deoxyribonucleotide biosynthesis, UDP => dTTP (module M00938, complete in this genome)]
Step 1: UDP <=> dUDP. Reaction R02018 (Spiaf_0747, Spiaf_0746), as in step 7 of module M00053.
Step 2: dUDP <=> dUTP. Reaction R02331 (Spiaf_0335), as in step 8 of module M00053.
Step 3: dUTP => dUMP. dUTP + H2O <=> dUMP + Diphosphate (R02100, EC 3.6.1.23). Catalysed by dUTP diphosphatase: Spiaf_1534.
Step 4: dUMP => dTMP. 5,10-Methylenetetrahydrofolate + dUMP + NADPH + H+ <=> Tetrahydrofolate + dTMP + NADP+ (R06613, EC 2.1.1.148). Catalysed by thymidylate synthase (FAD): Spiaf_2813.
Step 5: dTMP => dTDP. ATP + dTMP <=> ADP + dTDP (R02094, EC 2.7.4.9). Catalysed by dTMP kinase: Spiaf_1548.
Step 6: dTDP <=> dTTP. ATP + dTDP <=> ADP + dTTP (R02093, EC 2.7.4.6). Catalysed by nucleoside-diphosphate kinase: Spiaf_0335.

[Pyrimidine ribonucleotide biosynthesis, UMP => UDP/UTP,CDP/CTP (module M00052, complete in this genome)]
Step 1: UMP <=> UDP. ATP + UMP <=> ADP + UDP (R00158, EC 2.7.4.22). Catalysed by uridylate kinase: Spiaf_0654.
Step 2: UDP <=> UTP. ATP + UDP <=> ADP + UTP (R00156, EC 2.7.4.6). Catalysed by nucleoside-diphosphate kinase: Spiaf_0335.
Step 3: UTP => CTP. ATP + UTP + Ammonia <=> ADP + Orthophosphate + CTP (R00571, EC 6.3.4.2). Catalysed by CTP synthase: Spiaf_2675. Alternatively: ATP + UTP + L-Glutamine + H2O <=> ADP + Orthophosphate + CTP + L-Glutamate (R00573, EC 6.3.4.2). Catalysed by CTP synthase: Spiaf_2675.
Step 4: CTP <=> CDP. ATP + CDP <=> ADP + CTP (R00570, EC 2.7.4.6). Catalysed by nucleoside-diphosphate kinase: Spiaf_0335.

[Adenine ribonucleotide biosynthesis, IMP => ADP,ATP (module M00049, complete in this genome)]
Step 1: IMP => N6-(1,2-Dicarboxyethyl)-AMP. GTP + IMP + L-Aspartate <=> GDP + Orthophosphate + N6-(1,2-Dicarboxyethyl)-AMP (R01135, EC 6.3.4.4). Catalysed by adenylosuccinate synthase: Spiaf_1609.
Step 2: N6-(1,2-Dicarboxyethyl)-AMP => AMP. N6-(1,2-Dicarboxyethyl)-AMP <=> Fumarate + AMP (R01083, EC 4.3.2.2). Catalysed by adenylosuccinate lyase: Spiaf_1611.
Step 3: AMP <=> ADP. ATP + AMP <=> 2 ADP (R00127, EC 2.7.4.3). Catalysed by adenylate kinase: Spiaf_2149.
Step 4: ADP <=> ATP. ATP + NDP <=> ADP + Nucleoside triphosphate (R00331, EC 2.7.4.6). Catalysed by nucleoside-diphosphate kinase: Spiaf_0335.

[Adenine ribonucleotide degradation, AMP => Urate (module M00958, partly present)]
Step 1: AMP => IMP. Reaction R00181. No gene is listed for this step.
Step 2: IMP => Inosine. IMP + H2O <=> Inosine + Orthophosphate (R01126, EC 3.1.3.5). Catalysed by 5'/3'-nucleotidase: Spiaf_1933.
Step 3: From the substrate of step 1: AMP => Adenosine. AMP + H2O <=> Adenosine + Orthophosphate (R00183, EC 3.1.3.5). Catalysed by 5'/3'-nucleotidase: Spiaf_1933.
Step 4: Adenosine => Inosine. Adenosine + H2O <=> Inosine + Ammonia (R01560, EC 3.5.4.4). Catalysed by adenosine deaminase: Spiaf_1186, Spiaf_2871; purine-nucleoside/S-methyl-5'-thioadenosine phosphorylase / adenosine deaminase: Spiaf_1892.
Step 5: Inosine <=> Hypoxanthine. Inosine + Orthophosphate <=> Hypoxanthine + alpha-D-Ribose 1-phosphate (R01863, EC 2.4.2.1). Catalysed by purine-nucleoside phosphorylase: Spiaf_1187; purine-nucleoside/S-methyl-5'-thioadenosine phosphorylase / adenosine deaminase: Spiaf_1892.
Step 6: Hypoxanthine => Xanthine. Hypoxanthine + NAD+ + H2O <=> Xanthine + NADH + H+ (R01768, EC 1.17.1.4). Catalysed by xanthine dehydrogenase small subunit: Spiaf_2224.
Step 7: Xanthine => Urate. Xanthine + NAD+ + H2O <=> Urate + NADH + H+ (R02103, EC 1.17.1.4). Catalysed by xanthine dehydrogenase small subunit: Spiaf_2224.

[Guanine ribonucleotide biosynthesis, IMP => GDP,GTP (module M00050, partly present)]
Step 1: IMP => Xanthosine 5'-phosphate. IMP + NAD+ + H2O <=> Xanthosine 5'-phosphate + NADH + H+ (R01130, EC 1.1.1.205). Catalysed by IMP dehydrogenase: Spiaf_1610.
Step 2: Xanthosine 5'-phosphate => GMP. ATP + Xanthosine 5'-phosphate + Ammonia <=> AMP + Diphosphate + GMP (R01230, EC 6.3.5.2). Catalysed by GMP synthase (glutamine-hydrolysing): Spiaf_1608. Alternatively: ATP + Xanthosine 5'-phosphate + L-Glutamine + H2O <=> AMP + Diphosphate + GMP + L-Glutamate (R01231, EC 6.3.5.2). Catalysed by GMP synthase (glutamine-hydrolysing): Spiaf_1608.
Step 3: GMP <=> GDP. Reaction R00332. No gene is listed for this step.
Step 4: GDP <=> GTP. ATP + GDP <=> ADP + GTP (R00330, EC 2.7.4.6). Catalysed by nucleoside-diphosphate kinase: Spiaf_0335.

[Guanine ribonucleotide degradation, GMP => Urate (module M00959, partly present)]
Step 1: GMP => Guanosine. GMP + H2O <=> Guanosine + Orthophosphate (R01227, EC 3.1.3.5). Catalysed by 5'/3'-nucleotidase: Spiaf_1933.
Step 2: Guanosine <=> Guanine. Guanosine + Orthophosphate <=> Guanine + alpha-D-Ribose 1-phosphate (R02147, EC 2.4.2.1). Catalysed by purine-nucleoside phosphorylase: Spiaf_1187; purine-nucleoside/S-methyl-5'-thioadenosine phosphorylase / adenosine deaminase: Spiaf_1892.
Step 3: Guanine => Xanthine. Reaction R01676. No gene is listed for this step.
Step 4: Xanthine => Urate. Reaction R02103 (Spiaf_2224), as in step 7 of module M00958.

[Further reactions]
  Adenine <=> AMP. AMP + Diphosphate <=> Adenine + 5-Phospho-alpha-D-ribose 1-diphosphate (R00190, EC 2.4.2.7). Catalysed by adenine phosphoribosyltransferase: Spiaf_1898.
  GMP => IMP. IMP + Ammonia + NADP+ <=> GMP + NADPH + H+ (R01134, EC 1.7.1.7). Catalysed by GMP reductase: Spiaf_2177.
  dGTP => Deoxyguanosine. dGTP + H2O <=> Deoxyguanosine + Triphosphate (R01856, EC 3.1.5.1). Catalysed by dGTPase: Spiaf_2414.
  dGMP => Deoxyguanosine. dGMP + H2O <=> Deoxyguanosine + Orthophosphate (R01968, EC 3.1.3.5). Catalysed by 5'/3'-nucleotidase: Spiaf_1933.
  Deoxyguanosine <=> Guanine. Deoxyguanosine + Orthophosphate <=> Guanine + 2-Deoxy-D-ribose 1-phosphate (R01969, EC 2.4.2.1). Catalysed by purine-nucleoside phosphorylase: Spiaf_1187.
  Uracil => UMP. UMP + Diphosphate <=> Uracil + 5-Phospho-alpha-D-ribose 1-diphosphate (R00966, EC 2.4.2.9). Catalysed by uracil phosphoribosyltransferase: Spiaf_2151.
  UMP => Uridine. UMP + H2O <=> Uridine + Orthophosphate (R00963, EC 3.1.3.5). Catalysed by 5'/3'-nucleotidase: Spiaf_1933.
  Uridine => UMP. ATP + Uridine <=> ADP + UMP (R00964, EC 2.7.1.48). Catalysed by uridine kinase: Spiaf_2184.
  Uridine => UMP. GTP + Uridine <=> GDP + UMP (R00968, EC 2.7.1.48). Catalysed by uridine kinase: Spiaf_2184.
  Uridine <=> Uracil. Uridine + Orthophosphate <=> Uracil + alpha-D-Ribose 1-phosphate (R01876, EC 2.4.2.2). Catalysed by pyrimidine-nucleoside phosphorylase: Spiaf_1442.
  CMP => Cytidine. CMP + H2O <=> Cytidine + Orthophosphate (R00511, EC 3.1.3.5). Catalysed by 5'/3'-nucleotidase: Spiaf_1933.
  Cytidine => CMP. ATP + Cytidine <=> ADP + CMP (R00513, EC 2.7.1.48). Catalysed by uridine kinase: Spiaf_2184.
  CMP <=> CDP. ATP + CMP <=> ADP + CDP (R00512, EC 2.7.4.25). Catalysed by CMP/dCMP kinase: Spiaf_1516, Spiaf_2426.
  Cytidine => CMP. GTP + Cytidine <=> GDP + CMP (R00517, EC 2.7.1.48). Catalysed by uridine kinase: Spiaf_2184.
  Cytidine => Uridine. Cytidine + H2O <=> Uridine + Ammonia (R01878, EC 3.5.4.5). Catalysed by cytidine deaminase: Spiaf_1192.
  Cytidine <=> Cytosine. Cytidine + Orthophosphate <=> Cytosine + alpha-D-Ribose 1-phosphate (R02296, EC 2.4.2.2). Catalysed by pyrimidine-nucleoside phosphorylase: Spiaf_1442.
  dUMP => dUDP. ATP + dUMP <=> ADP + dUDP (R02098, EC 2.7.4.9). Catalysed by dTMP kinase: Spiaf_1548.
  dUMP => Deoxyuridine. dUMP + H2O <=> Deoxyuridine + Orthophosphate (R02102, EC 3.1.3.5). Catalysed by 5'/3'-nucleotidase: Spiaf_1933.
  dCMP => Deoxycytidine. dCMP + H2O <=> Deoxycytidine + Orthophosphate (R01664, EC 3.1.3.5). Catalysed by 5'/3'-nucleotidase: Spiaf_1933.
  dCMP <=> dCDP. ATP + dCMP <=> ADP + dCDP (R01665, EC 2.7.4.25). Catalysed by CMP/dCMP kinase: Spiaf_1516, Spiaf_2426.
  Deoxycytidine => Deoxyuridine. Deoxycytidine + H2O <=> Deoxyuridine + Ammonia (R02485, EC 3.5.4.5). Catalysed by cytidine deaminase: Spiaf_1192.
  dCTP => dUTP. dCTP + H2O <=> dUTP + Ammonia (R02325, EC 3.5.4.13). Catalysed by dCTP deaminase: Spiaf_1275.
  dTMP => Thymidine. dTMP + H2O <=> Thymidine + Orthophosphate (R01569, EC 3.1.3.5). Catalysed by 5'/3'-nucleotidase: Spiaf_1933.
  Thymidine <=> Thymine. Thymidine + Orthophosphate <=> Thymine + 2-Deoxy-D-ribose 1-phosphate (R01570, EC 2.4.2.2). Catalysed by pyrimidine-nucleoside phosphorylase: Spiaf_1442.
  dTTP => dTMP. dTTP + H2O <=> dTMP + Diphosphate (R11323, EC 3.6.1.-). Catalysed by nucleoside triphosphate pyrophosphatase: Spiaf_1985.
  Adenosine <=> Adenine. Adenosine + Orthophosphate <=> Adenine + alpha-D-Ribose 1-phosphate (R01561, EC 2.4.2.1). Catalysed by purine-nucleoside phosphorylase: Spiaf_1187; purine-nucleoside/S-methyl-5'-thioadenosine phosphorylase / adenosine deaminase: Spiaf_1892.
  Xanthosine 5'-phosphate => Xanthosine. Xanthosine 5'-phosphate + H2O <=> Xanthosine + Orthophosphate (R02719, EC 3.1.3.5). Catalysed by 5'/3'-nucleotidase: Spiaf_1933.
  Xanthosine <=> Xanthine. Xanthosine + Orthophosphate <=> Xanthine + alpha-D-Ribose 1-phosphate (R02297, EC 2.4.2.1). Catalysed by purine-nucleoside phosphorylase: Spiaf_1187.
  ATP => dATP. ATP + Formate <=> dATP + CO2 + H2O (R11634, EC 1.1.98.6). Catalysed by ribonucleoside-triphosphate reductase (formate): Spiaf_2303.
  GTP => dGTP. GTP + Formate <=> dGTP + CO2 + H2O (R11633, EC 1.1.98.6). Catalysed by ribonucleoside-triphosphate reductase (formate): Spiaf_2303.
  UTP => UMP. UTP + H2O <=> UMP + Diphosphate (R00662, EC 3.6.1.-). Catalysed by nucleoside triphosphate pyrophosphatase: Spiaf_1985.
  UTP => dUTP. UTP + Formate <=> dUTP + CO2 + H2O (R11635, EC 1.1.98.6). Catalysed by ribonucleoside-triphosphate reductase (formate): Spiaf_2303.
  CTP => CMP. CTP + H2O <=> CMP + Diphosphate (R00515, EC 3.6.1.-). Catalysed by nucleoside triphosphate pyrophosphatase: Spiaf_1985.
  CTP => dCTP. CTP + Formate <=> dCTP + CO2 + H2O (R11636, EC 1.1.98.6). Catalysed by ribonucleoside-triphosphate reductase (formate): Spiaf_2303.
  XTP => Xanthosine 5'-phosphate. XTP + H2O <=> Xanthosine 5'-phosphate + Diphosphate (R02720, EC 3.6.1.66). Catalysed by XTP/dITP diphosphohydrolase: Spiaf_1133.
  dIDP <=> dITP. ATP + dIDP <=> ADP + dITP (R03530, EC 2.7.4.6). Catalysed by nucleoside-diphosphate kinase: Spiaf_0335.
  dITP => 2'-Deoxyinosine 5'-phosphate. dITP + H2O <=> 2'-Deoxyinosine 5'-phosphate + Diphosphate (R03531, EC 3.6.1.66). Catalysed by XTP/dITP diphosphohydrolase: Spiaf_1133.
  2'-Deoxyinosine 5'-phosphate => Deoxyinosine. 2'-Deoxyinosine 5'-phosphate + H2O <=> Deoxyinosine + Orthophosphate (R12958, EC 3.1.3.5). Catalysed by 5'/3'-nucleotidase: Spiaf_1933.
  Deoxyinosine <=> Hypoxanthine. Deoxyinosine + Orthophosphate <=> Hypoxanthine + 2-Deoxy-D-ribose 1-phosphate (R02748, EC 2.4.2.1). Catalysed by purine-nucleoside phosphorylase: Spiaf_1187.
  IDP <=> ITP. ATP + IDP <=> ADP + ITP (R00722, EC 2.7.4.6). Catalysed by nucleoside-diphosphate kinase: Spiaf_0335.
  dAMP <=> dADP. ATP + dAMP <=> ADP + dADP (R01547, EC 2.7.4.3). Catalysed by adenylate kinase: Spiaf_2149.
  dAMP => Deoxyadenosine. dAMP + H2O <=> Deoxyadenosine + Orthophosphate (R02088, EC 3.1.3.5). Catalysed by 5'/3'-nucleotidase: Spiaf_1933.
  Deoxyadenosine => Deoxyinosine. Deoxyadenosine + H2O <=> Deoxyinosine + Ammonia (R02556, EC 3.5.4.4). Catalysed by adenosine deaminase: Spiaf_1186, Spiaf_2871.
  Deoxyadenosine <=> Adenine. Deoxyadenosine + Orthophosphate <=> Adenine + 2-Deoxy-D-ribose 1-phosphate (R02557, EC 2.4.2.1). Catalysed by purine-nucleoside phosphorylase: Spiaf_1187.

[Modules complete in this genome]
  Adenine ribonucleotide biosynthesis, IMP => ADP,ATP (M00049)
  Pyrimidine ribonucleotide biosynthesis, UMP => UDP/UTP,CDP/CTP (M00052)
  Deoxyribonucleotide biosynthesis, ADP/GDP/CDP/UDP => dATP/dGTP/dCTP/dUTP (M00053)
  Pyrimidine deoxyribonucleotide biosynthesis, UDP => dTTP (M00938)
